Pathway: Nucleotide metabolism - Riemerella columbina
KEGG pathway rcl01232
Organism: Riemerella columbina (Prokaryotes > Bacteria > Bacteroidota > Riemerella)
Derived from the reference map by orthology, which does not show that the pathway is active here.
Class: Pathway map

Deoxyribonucleotide biosynthesis, ADP/GDP/CDP/UDP => dATP/dGTP/dCTP/dUTP (module M00053, complete in this genome)
1) ADP => dADP. dADP + Thioredoxin disulfide + H2O <=> Thioredoxin + ADP (R02017, EC 1.17.4.1). Catalysed by ribonucleoside-diphosphate reductase alpha chain: NYR17_08195; ribonucleoside-diphosphate reductase beta chain: NYR17_08190.
2) dADP <=> dATP. ATP + dADP <=> ADP + dATP (R01137, EC 2.7.4.6). Catalysed by nucleoside-diphosphate kinase: NYR17_07030.
3) New starting compound: GDP => dGDP. dGDP + Thioredoxin disulfide + H2O <=> GDP + Thioredoxin (R02019, EC 1.17.4.1). Catalysed by ribonucleoside-diphosphate reductase alpha chain: NYR17_08195; ribonucleoside-diphosphate reductase beta chain: NYR17_08190.
4) dGDP <=> dGTP. ATP + dGDP <=> ADP + dGTP (R01857, EC 2.7.4.6). Catalysed by nucleoside-diphosphate kinase: NYR17_07030.
5) New starting compound: CDP => dCDP. dCDP + Thioredoxin disulfide + H2O <=> Thioredoxin + CDP (R02024, EC 1.17.4.1). Catalysed by ribonucleoside-diphosphate reductase alpha chain: NYR17_08195; ribonucleoside-diphosphate reductase beta chain: NYR17_08190.
6) dCDP <=> dCTP. ATP + dCDP <=> ADP + dCTP (R02326, EC 2.7.4.6). Catalysed by nucleoside-diphosphate kinase: NYR17_07030.
7) New starting compound: UDP <=> dUDP. dUDP + Thioredoxin disulfide + H2O <=> Thioredoxin + UDP (R02018, EC 1.17.4.1). Catalysed by ribonucleoside-diphosphate reductase alpha chain: NYR17_08195; ribonucleoside-diphosphate reductase beta chain: NYR17_08190.
8) dUDP <=> dUTP. ATP + dUDP <=> ADP + dUTP (R02331, EC 2.7.4.6). Catalysed by nucleoside-diphosphate kinase: NYR17_07030.

Guanine ribonucleotide biosynthesis, IMP => GDP,GTP (module M00050, complete in this genome)
1) IMP => Xanthosine 5'-phosphate. IMP + NAD+ + H2O <=> Xanthosine 5'-phosphate + NADH + H+ (R01130, EC 1.1.1.205). Catalysed by IMP dehydrogenase: guaB (NYR17_02260).
2) Xanthosine 5'-phosphate => GMP. ATP + Xanthosine 5'-phosphate + Ammonia <=> AMP + Diphosphate + GMP (R01230, EC 6.3.5.2). Catalysed by GMP synthase (glutamine-hydrolysing): guaA (NYR17_05385). Alternatively: ATP + Xanthosine 5'-phosphate + L-Glutamine + H2O <=> AMP + Diphosphate + GMP + L-Glutamate (R01231, EC 6.3.5.2). Catalysed by GMP synthase (glutamine-hydrolysing): guaA.
3) GMP <=> GDP. ATP + GMP <=> ADP + GDP (R00332, EC 2.7.4.8). Catalysed by guanylate kinase: gmk (NYR17_08225).
4) GDP <=> GTP. ATP + GDP <=> ADP + GTP (R00330, EC 2.7.4.6). Catalysed by nucleoside-diphosphate kinase: NYR17_07030.

Pyrimidine ribonucleotide biosynthesis, UMP => UDP/UTP,CDP/CTP (module M00052, complete in this genome)
1) UMP <=> UDP. ATP + UMP <=> ADP + UDP (R00158, EC 2.7.4.22). Catalysed by uridylate kinase: pyrH (NYR17_05535).
2) UDP <=> UTP. ATP + UDP <=> ADP + UTP (R00156, EC 2.7.4.6). Catalysed by nucleoside-diphosphate kinase: NYR17_07030.
3) UTP => CTP. ATP + UTP + Ammonia <=> ADP + Orthophosphate + CTP (R00571, EC 6.3.4.2). Catalysed by CTP synthase: NYR17_07565. Alternatively: ATP + UTP + L-Glutamine + H2O <=> ADP + Orthophosphate + CTP + L-Glutamate (R00573, EC 6.3.4.2). Catalysed by CTP synthase: NYR17_07565.
4) CTP <=> CDP. ATP + CDP <=> ADP + CTP (R00570, EC 2.7.4.6). Catalysed by nucleoside-diphosphate kinase: NYR17_07030.

Adenine ribonucleotide biosynthesis, IMP => ADP,ATP (module M00049, complete in this genome)
1) IMP => N6-(1,2-Dicarboxyethyl)-AMP. GTP + IMP + L-Aspartate <=> GDP + Orthophosphate + N6-(1,2-Dicarboxyethyl)-AMP (R01135, EC 6.3.4.4). Catalysed by adenylosuccinate synthase: NYR17_06700.
2) N6-(1,2-Dicarboxyethyl)-AMP => AMP. N6-(1,2-Dicarboxyethyl)-AMP <=> Fumarate + AMP (R01083, EC 4.3.2.2). Catalysed by adenylosuccinate lyase: purB (NYR17_05410).
3) AMP <=> ADP. ATP + AMP <=> 2 ADP (R00127, EC 2.7.4.3). Catalysed by adenylate kinase: NYR17_07095.
4) ADP <=> ATP. ATP + NDP <=> ADP + Nucleoside triphosphate (R00331, EC 2.7.4.6). Catalysed by nucleoside-diphosphate kinase: NYR17_07030.

Pyrimidine deoxyribonucleotide biosynthesis, UDP => dTTP (module M00938, partly present)
1) UDP <=> dUDP. Reaction R02018 (NYR17_08195, NYR17_08190), as in step 7 of module M00053.
2) dUDP <=> dUTP. Reaction R02331 (NYR17_07030), as in step 8 of module M00053.
3) dUTP => dUMP. Reaction R02100. No gene is listed for this step.
4) dUMP => dTMP. dUMP + 5,10-Methylenetetrahydrofolate <=> Dihydrofolate + dTMP (R02101, EC 2.1.1.45). Catalysed by thymidylate synthase: NYR17_04500.
5) dTMP => dTDP. Reaction R02094. No gene is listed for this step.
6) dTDP <=> dTTP. ATP + dTDP <=> ADP + dTTP (R02093, EC 2.7.4.6). Catalysed by nucleoside-diphosphate kinase: NYR17_07030.

Guanine ribonucleotide degradation, GMP => Urate (module M00959, partly present)
1) GMP => Guanosine. GMP + H2O <=> Guanosine + Orthophosphate (R01227, EC 3.1.3.5). Catalysed by 5'-nucleotidase: NYR17_04670; 5'/3'-nucleotidase: surE (NYR17_00210).
2) Guanosine <=> Guanine. Guanosine + Orthophosphate <=> Guanine + alpha-D-Ribose 1-phosphate (R02147, EC 2.4.2.1). Catalysed by purine-nucleoside phosphorylase: NYR17_03155.
3) Guanine => Xanthine. Reaction R01676. No gene is listed for this step.
4) Xanthine => Urate. Reaction R02103 or R02107. No gene is listed for this step.

Further reactions
* IMP => Inosine. IMP + H2O <=> Inosine + Orthophosphate (R01126, EC 3.1.3.5). Catalysed by 5'-nucleotidase: NYR17_04670; 5'/3'-nucleotidase: surE.
* AMP => Adenosine. AMP + H2O <=> Adenosine + Orthophosphate (R00183, EC 3.1.3.5). Catalysed by 5'-nucleotidase: NYR17_04670; 5'/3'-nucleotidase: surE.
* Inosine <=> Hypoxanthine. Inosine + Orthophosphate <=> Hypoxanthine + alpha-D-Ribose 1-phosphate (R01863, EC 2.4.2.1). Catalysed by purine-nucleoside phosphorylase: NYR17_03155.
* Adenine <=> AMP. AMP + Diphosphate <=> Adenine + 5-Phospho-alpha-D-ribose 1-diphosphate (R00190, EC 2.4.2.7). Catalysed by adenine phosphoribosyltransferase: NYR17_00310.
* Hypoxanthine => IMP. IMP + Diphosphate <=> Hypoxanthine + 5-Phospho-alpha-D-ribose 1-diphosphate (R01132, EC 2.4.2.8). Catalysed by hypoxanthine phosphoribosyltransferase: hpt (NYR17_07100).
* dGTP => Deoxyguanosine. dGTP + H2O <=> Deoxyguanosine + Triphosphate (R01856, EC 3.1.5.1). Catalysed by dGTPase: NYR17_06205.
* dGMP => Deoxyguanosine. dGMP + H2O <=> Deoxyguanosine + Orthophosphate (R01968, EC 3.1.3.5). Catalysed by 5'-nucleotidase: NYR17_04670; 5'/3'-nucleotidase: surE.
* Deoxyguanosine <=> Guanine. Deoxyguanosine + Orthophosphate <=> Guanine + 2-Deoxy-D-ribose 1-phosphate (R01969, EC 2.4.2.1). Catalysed by purine-nucleoside phosphorylase: NYR17_03155.
* Guanine => GMP. GMP + Diphosphate <=> Guanine + 5-Phospho-alpha-D-ribose 1-diphosphate (R01229, EC 2.4.2.8). Catalysed by hypoxanthine phosphoribosyltransferase: hpt.
* dGMP <=> dGDP. ATP + dGMP <=> ADP + dGDP (R02090, EC 2.7.4.8). Catalysed by guanylate kinase: gmk.
* Uracil => UMP. UMP + Diphosphate <=> Uracil + 5-Phospho-alpha-D-ribose 1-diphosphate (R00966, EC 2.4.2.9). Catalysed by uracil phosphoribosyltransferase: upp (NYR17_08210).
* UMP => Uridine. UMP + H2O <=> Uridine + Orthophosphate (R00963, EC 3.1.3.5). Catalysed by 5'-nucleotidase: NYR17_04670; 5'/3'-nucleotidase: surE.
* Uridine => UMP. ATP + Uridine <=> ADP + UMP (R00964, EC 2.7.1.48). Catalysed by uridine kinase: udk (NYR17_06495).
* Uridine => UMP. GTP + Uridine <=> GDP + UMP (R00968, EC 2.7.1.48). Catalysed by uridine kinase: udk.
* Uridine <=> Uracil. Uridine + Orthophosphate <=> Uracil + alpha-D-Ribose 1-phosphate (R01876, EC 2.4.2.3). Catalysed by uridine phosphorylase: NYR17_07435.
* CMP => Cytidine. CMP + H2O <=> Cytidine + Orthophosphate (R00511, EC 3.1.3.5). Catalysed by 5'-nucleotidase: NYR17_04670; 5'/3'-nucleotidase: surE.
* Cytidine => CMP. ATP + Cytidine <=> ADP + CMP (R00513, EC 2.7.1.48). Catalysed by uridine kinase: udk.
* CMP <=> CDP. ATP + CMP <=> ADP + CDP (R00512, EC 2.7.4.25). Catalysed by CMP/dCMP kinase: cmk (NYR17_05560).
* Cytidine => CMP. GTP + Cytidine <=> GDP + CMP (R00517, EC 2.7.1.48). Catalysed by uridine kinase: udk.
* Cytidine => Uridine. Cytidine + H2O <=> Uridine + Ammonia (R01878, EC 3.5.4.5). Catalysed by cytidine deaminase: NYR17_07275.
* dCMP => dUMP. dCMP + H2O <=> dUMP + Ammonia (R01663, EC 3.5.4.12). Catalysed by dCMP deaminase: NYR17_09090.
* dUMP => Deoxyuridine. dUMP + H2O <=> Deoxyuridine + Orthophosphate (R02102, EC 3.1.3.5). Catalysed by 5'-nucleotidase: NYR17_04670; 5'/3'-nucleotidase: surE.
* Deoxyuridine => dUMP. ATP + Deoxyuridine <=> ADP + dUMP (R02099, EC 2.7.1.21). Catalysed by thymidine kinase: NYR17_00855.
* dCMP => Deoxycytidine. dCMP + H2O <=> Deoxycytidine + Orthophosphate (R01664, EC 3.1.3.5). Catalysed by 5'-nucleotidase: NYR17_04670; 5'/3'-nucleotidase: surE.
* Deoxycytidine => dCMP. ATP + Deoxycytidine <=> ADP + dCMP (R01666, EC 2.7.1.74). Catalysed by deoxyadenosine/deoxycytidine kinase: NYR17_07250.
* dCMP <=> dCDP. ATP + dCMP <=> ADP + dCDP (R01665, EC 2.7.4.25). Catalysed by CMP/dCMP kinase: cmk.
* Deoxycytidine => Deoxyuridine. Deoxycytidine + H2O <=> Deoxyuridine + Ammonia (R02485, EC 3.5.4.5). Catalysed by cytidine deaminase: NYR17_07275.
* dTMP => Thymidine. dTMP + H2O <=> Thymidine + Orthophosphate (R01569, EC 3.1.3.5). Catalysed by 5'-nucleotidase: NYR17_04670; 5'/3'-nucleotidase: surE.
* Thymidine => dTMP. ATP + Thymidine <=> ADP + dTMP (R01567, EC 2.7.1.21). Catalysed by thymidine kinase: NYR17_00855.
* dTTP => dTMP. dTTP + H2O <=> dTMP + Diphosphate (R11323, EC 3.6.1.-). Catalysed by nucleoside triphosphate pyrophosphatase: NYR17_00245.
* Adenosine <=> Adenine. Adenosine + Orthophosphate <=> Adenine + alpha-D-Ribose 1-phosphate (R01561, EC 2.4.2.1). Catalysed by purine-nucleoside phosphorylase: NYR17_03155.
* Xanthine => Xanthosine 5'-phosphate. Xanthosine 5'-phosphate + Diphosphate <=> Xanthine + 5-Phospho-alpha-D-ribose 1-diphosphate (R02142, EC 2.4.2.8). Catalysed by hypoxanthine phosphoribosyltransferase: hpt.
* Xanthosine 5'-phosphate => Xanthosine. Xanthosine 5'-phosphate + H2O <=> Xanthosine + Orthophosphate (R02719, EC 3.1.3.5). Catalysed by 5'-nucleotidase: NYR17_04670; 5'/3'-nucleotidase: surE.
* Xanthosine <=> Xanthine. Xanthosine + Orthophosphate <=> Xanthine + alpha-D-Ribose 1-phosphate (R02297, EC 2.4.2.1). Catalysed by purine-nucleoside phosphorylase: NYR17_03155.
* UTP => UMP. UTP + H2O <=> UMP + Diphosphate (R00662, EC 3.6.1.-). Catalysed by nucleoside triphosphate pyrophosphatase: NYR17_00245.
* CTP => CMP. CTP + H2O <=> CMP + Diphosphate (R00515, EC 3.6.1.-). Catalysed by nucleoside triphosphate pyrophosphatase: NYR17_00245.
* XTP => Xanthosine 5'-phosphate. XTP + H2O <=> Xanthosine 5'-phosphate + Diphosphate (R02720, EC 3.6.1.66). Catalysed by XTP/dITP diphosphohydrolase: rdgB (NYR17_06275).
* dIDP <=> dITP. ATP + dIDP <=> ADP + dITP (R03530, EC 2.7.4.6). Catalysed by nucleoside-diphosphate kinase: NYR17_07030.
* dITP => 2'-Deoxyinosine 5'-phosphate. dITP + H2O <=> 2'-Deoxyinosine 5'-phosphate + Diphosphate (R03531, EC 3.6.1.66). Catalysed by XTP/dITP diphosphohydrolase: rdgB.
* 2'-Deoxyinosine 5'-phosphate => Deoxyinosine. 2'-Deoxyinosine 5'-phosphate + H2O <=> Deoxyinosine + Orthophosphate (R12958, EC 3.1.3.5). Catalysed by 5'-nucleotidase: NYR17_04670; 5'/3'-nucleotidase: surE.
* Deoxyinosine <=> Hypoxanthine. Deoxyinosine + Orthophosphate <=> Hypoxanthine + 2-Deoxy-D-ribose 1-phosphate (R02748, EC 2.4.2.1). Catalysed by purine-nucleoside phosphorylase: NYR17_03155.
* IDP <=> ITP. ATP + IDP <=> ADP + ITP (R00722, EC 2.7.4.6). Catalysed by nucleoside-diphosphate kinase: NYR17_07030.
* dAMP <=> dADP. ATP + dAMP <=> ADP + dADP (R01547, EC 2.7.4.3). Catalysed by adenylate kinase: NYR17_07095.
* dAMP => Deoxyadenosine. dAMP + H2O <=> Deoxyadenosine + Orthophosphate (R02088, EC 3.1.3.5). Catalysed by 5'-nucleotidase: NYR17_04670; 5'/3'-nucleotidase: surE.
* Deoxyadenosine => dAMP. ATP + Deoxyadenosine <=> ADP + dAMP (R02089, EC 2.7.1.76). Catalysed by deoxyadenosine/deoxycytidine kinase: NYR17_07250.
* Deoxyadenosine <=> Adenine. Deoxyadenosine + Orthophosphate <=> Adenine + 2-Deoxy-D-ribose 1-phosphate (R02557, EC 2.4.2.1). Catalysed by purine-nucleoside phosphorylase: NYR17_03155.

Modules complete in this genome
* Adenine ribonucleotide biosynthesis, IMP => ADP,ATP (M00049)
* Guanine ribonucleotide biosynthesis, IMP => GDP,GTP (M00050)
* Pyrimidine ribonucleotide biosynthesis, UMP => UDP/UTP,CDP/CTP (M00052)
* Deoxyribonucleotide biosynthesis, ADP/GDP/CDP/UDP => dATP/dGTP/dCTP/dUTP (M00053)
